MetaCyc:methylerythritol phosphate pathway II in an organism or community that the file does not name
Subsystem of Model Exported from COBRA Toolbox (emilpaulitz/PCM), a genome-scale metabolic model of an organism or community that the file does not name. It holds 9 reactions and 9 genes.

- NADP+ + 2-C-Methyl-D-erythritol_4-phosphate ⇌ NADPH + H+, proton + 1-Deoxy-D-xylulose_5-phosphate in the chloroplast. 1-deoxy-D-xylulose-5-phosphate_isomeroreductase (EC 1.1.1.267), encoded by ATTaz_0_5G61140.
- 2 H+, proton + 2 Reduced ferredoxin + [PR0101] 1-Hydroxy-2-methyl-2-butenyl_4-diphosphate → H2O, water + [PR0101] Isopentenyl_diphosphate + 2 Oxidized ferredoxin in the chloroplast. isopentenyl-diphosphate:ferredoxin oxidoreductase (EC 1.17.7.4), encoded by ATTaz_0_4G41520.
- [PR0101] Isopentenyl_diphosphate ⇌ Dimethylallyl_diphosphate in the chloroplast. isopentenyl-diphosphate Delta3-Delta2-isomerase (EC 5.3.3.2), encoded by ATTaz_0_3G11890 or ATTaz_0_5G24260.
- 2 H+, proton + 2 Reduced ferredoxin + [PR0101] 1-Hydroxy-2-methyl-2-butenyl_4-diphosphate → H2O, water + 2 Oxidized ferredoxin + Dimethylallyl_diphosphate in the chloroplast. dimethylallyl diphosphate:ferredoxin oxidoreductase (EC 1.17.7.4), encoded by ATTaz_0_4G41520.
- Pyruvate + H+, proton + Glyceraldehyde 3-phosphate → CO2, carbon dioxide + 1-Deoxy-D-xylulose_5-phosphate in the chloroplast. 1-deoxy-D-xylulose-5-phosphate_synthase (EC 2.2.1.7), encoded by ATTaz_0_3G30840 or ATTaz_0_4G22880.
- Cytidine triphosphate + H+, proton + 2-C-Methyl-D-erythritol_4-phosphate ⇌ Diphosphate, Pyrophosphate + 4-Cytidine_5-diphospho-2-C-methyl-D-erythritol in the chloroplast. 2-C-methyl-D-erythritol 4-phosphate cytidylyltransferase (EC 2.7.7.60), encoded by ATTaz_0_2G11430.
- Adenosine 5-triphosphate + 4-Cytidine_5-diphospho-2-C-methyl-D-erythritol → Adenosine 5-diphosphate + H+, proton + 2-Phospho-4-cytidine_5-diphospho-2-C-methyl-D-erythritol in the chloroplast. CDP-ME_kinase (EC 2.7.1.148), encoded by ATTaz_0_2G26210.
- H+, proton + 2 Reduced ferredoxin + 2-C-Methyl-D-erythritol 2 4-cyclodiphosphate → H2O, water + 2 Oxidized ferredoxin + [PR0101] 1-Hydroxy-2-methyl-2-butenyl_4-diphosphate in the chloroplast. (E)-4-hydroxy-3-methylbut-2-enyl-diphosphate synthase (EC 1.17.7.1), no gene assigned.
- 2-Phospho-4-cytidine_5-diphospho-2-C-methyl-D-erythritol → Cytidine 5-monophosphate + 2-C-Methyl-D-erythritol 2 4-cyclodiphosphate in the chloroplast. 2-Phospho-4-(cytidine 5'-diphospho)-2-C-methyl-D-erythritol CMP-lyase (cyclizing) (EC 4.6.1.12), encoded by ATTaz_0_1G56020.

Genes: ATTaz_0_3G11890, ATTaz_0_5G24260, ATTaz_0_1G56020, ATTaz_0_4G41520, ATTaz_0_3G30840, ATTaz_0_4G22880, ATTaz_0_5G61140, ATTaz_0_2G11430, ATTaz_0_2G26210